One subsystem of AGORA2 Klebsiella pneumoniae UHKPC81, a genome-scale metabolic model of Klebsiella pneumoniae UHKPC81, version 2.01: 6 reactions and 14 genes.
Reactions are grouped by the subsystem they have in other AGORA2 strains.

reaction | equation | compartment | EC | gene rule | PMID
Oxaloacetate Decarboxylase | H+ + Oxaloacetate => CO2 + Pyruvate | cytoplasm | 1.1.1.38, 1.1.1.40, 4.1.1.-, 4.1.1.3 | HK36_RS02455 or HK36_RS02450 or HK36_RS02445 | -
Propanoate:CoA ligase (AMP-forming) irreversible | ATP + H+ + Propionate => Propinol adenylate + Diphosphate | cytoplasm | - | WP_002885145.1 or HK36_RS09735 | -
Propinol Adenylate:Coa Ligase (AMP-Forming) Ec:6.2.1.17 Ec:6.2.1.1 | Propinol adenylate + CoA <=> AMP + H+ + Propanoyl-CoA | cytoplasm | 6.2.1.17 | WP_002885145.1 or HK36_RS09735 | -
ATP:(R)-Glycerate 3-Phosphotransferase Ec:2.7.1.31 | ATP + D-glycerate => 3-Phospho-D-glycerate + ADP + H+ | cytoplasm | 2.7.1.31 | WP_020802238.1 or HK36_RS0126045 or HK36_RS12330 or WP_004210599.1 or HK36_RS21305 or HK36_RS25185 or HK36_RS00105 or WP_002907739.1 | -
Isocitrate:NADP+ Oxidoreductase (Decarboxylating) Ec:1.1.1.42 | Isocitrate + NADP+ <=> oxalatosuccinate(3-) + H+ + NADPH | cytoplasm | 1.1.1.42 | HK36_RS01690 | -
Oxalosuccinate:NADP+ Oxidoreductase (Decarboxylating) Ec:1.1.1.42 | oxalatosuccinate(3-) + H+ => 2-Oxoglutarate + CO2 | cytoplasm | 1.1.1.42 | HK36_RS01690 | -

Subsystem: Unassigned